bg11-EX_photon_e478.046-treatment_4h_36Context_Model (extrevaro/e-merlin): Fatty acid biosynthesis
Organism: an organism or community that the file does not name
30 reactions and 9 genes.
The model file names no subsystems; reactions are grouped by the subsystem or pathway that their identifiers have in BiGG, VMH, KEGG or MetaCyc, so a group may be only a fragment of its pathway.

1. Stearoyl-CoA desaturase (delta-9 desaturase)
   2 H+ + O2 + Octadecanoyl-ACP (n-C18:0ACP) + 2 Reduced ferredoxin -> 2 H2O + Cis-octadec-9-enoyl-[acyl-carrier protein] (n-C18 1) + 2 Oxidized ferredoxin  (cytosol)
   Genes: SGL_RS15040

2. 1-octadec-enoyl-sn-glycerol 3-phosphate O-acyltransferase (n-C18 1)
   1-octadec-9-enoyl-sn-glycerol 3-phosphate + Cis-octadec-9-enoyl-[acyl-carrier protein] (n-C18 1) -> Acyl carrier protein + 1,2-dioctadec-9-enoyl-sn-glycerol 3-phosphate  (cytosol)
   Genes: SGL_RS12400

3. CDP-diacylglycerol synthetase (n-C18 1)
   H+ + 1,2-dioctadec-9-enoyl-sn-glycerol 3-phosphate + CTP C9H12N3O14P3 -> Diphosphate + CDP-1,2-dioctadec-9-enoylglycerol  (cytosol)
   Genes: SGL_RS07110

4. Phosphatidylglycerol synthase (n-C18 1)
   CDP-1,2-dioctadec-9-enoylglycerol + Glycerol 3-phosphate -> H+ + CMP C9H12N3O8P + Phosphatidylglycerophosphate (dioctadec-9-enoyl, n-C18 1)  (cytosol)
   Genes: SGL_RS11680

5. Phosphatidylglycerol phosphate phosphatase (n-C18 1)
   H2O + Phosphatidylglycerophosphate (dioctadec-9-enoyl, n-C18 1) -> Phosphate + Phosphatidylglycerol (dioctadec-9-enoyl, n-C18 1)  (cytosol)

6. Glycerol-3-phosphate acyltransferase (C18 1)
   Cis-octadec-9-enoyl-[acyl-carrier protein] (n-C18 1) + Glycerol 3-phosphate -> Acyl carrier protein + 1-octadec-9-enoyl-sn-glycerol 3-phosphate  (cytosol)
   Genes: SGL_RS04070 or SGL_RS09225

7. Stearoyl-CoA desaturase (delta-12 desaturase)
   2 H+ + O2 + Cis-octadec-9-enoyl-[acyl-carrier protein] (n-C18 1) + 2 Reduced ferredoxin -> 2 H2O + Linoleoyl-ACP (n-C18 2ACP) + 2 Oxidized ferredoxin  (cytosol)
   Genes: SGL_RS10130

8. 1-octadec-enoyl-sn-glycerol 3-phosphate O-acyltransferase (n-C18 2)
   1-octadec-9-12-dienoyl-sn-glycerol 3-phosphate + Linoleoyl-ACP (n-C18 2ACP) -> Acyl carrier protein + 1,2-dioctadec-9-12-dienoyl-sn-glycerol 3-phosphate  (cytosol)
   Genes: SGL_RS12400

9. CDP-diacylglycerol synthetase (n-C18 2)
   H+ + 1,2-dioctadec-9-12-dienoyl-sn-glycerol 3-phosphate + CTP C9H12N3O14P3 -> Diphosphate + CDP-1,2-dioctadec-9-12-dienoylglycerol  (cytosol)
   Genes: SGL_RS07110

10. Phosphatidylglycerol synthase (n-C18 2)
   CDP-1,2-dioctadec-9-12-dienoylglycerol + Glycerol 3-phosphate -> H+ + CMP C9H12N3O8P + Phosphatidylglycerophosphate (dioctadec-9-12-dienoyl, n-C18 2)  (cytosol)
   Genes: SGL_RS11680

11. Phosphatidylglycerol phosphate phosphatase (n-C18 2)
   H2O + Phosphatidylglycerophosphate (dioctadec-9-12-dienoyl, n-C18 2) -> Phosphate + Phosphatidylglycerol (dioctadec-9-12-dienoyl, n-C18 2)  (cytosol)

12. Glycerol-3-phosphate acyltransferase (C18 2)
   Linoleoyl-ACP (n-C18 2ACP) + Glycerol 3-phosphate -> Acyl carrier protein + 1-octadec-9-12-dienoyl-sn-glycerol 3-phosphate  (cytosol)
   Genes: SGL_RS04070 or SGL_RS09225

13. Stearoyl-CoA desaturase (delta-15 desaturase)
   2 H+ + O2 + Linoleoyl-ACP (n-C18 2ACP) + 2 Reduced ferredoxin -> 2 H2O + 2 Oxidized ferredoxin + A-lineloyl-ACP (n-C18 3ACP)  (cytosol)
   Genes: SGL_RS10825

14. 1-octadec-enoyl-sn-glycerol 3-phosphate O-acyltransferase (n-C18 3)
   1-octadec-9-12-15-trienoyl-sn-glycerol 3-phosphate + A-lineloyl-ACP (n-C18 3ACP) -> Acyl carrier protein + 1,2-dioctadec-9-12-15-trienoyl-sn-glycerol 3-phosphate  (cytosol)
   Genes: SGL_RS12400

15. CDP-diacylglycerol synthetase (n-C18 3)
   H+ + 1,2-dioctadec-9-12-15-trienoyl-sn-glycerol 3-phosphate + CTP C9H12N3O14P3 -> Diphosphate + CDP-1,2-dioctadec-9-12-15-trienoylglycerol  (cytosol)
   Genes: SGL_RS07110

16. Phosphatidylglycerol synthase (n-C18 3)
   CDP-1,2-dioctadec-9-12-15-trienoylglycerol + Glycerol 3-phosphate -> H+ + CMP C9H12N3O8P + Phosphatidylglycerophosphate (dioctadec-9-12-15-trienoyl, n-C18 3)  (cytosol)
   Genes: SGL_RS11680

17. Phosphatidylglycerol phosphate phosphatase (n-C18 3)
   H2O + Phosphatidylglycerophosphate (dioctadec-9-12-15-trienoyl, n-C18 3) -> Phosphate + Phosphatidylglycerol (dioctadec-9-12-15-trienoyl, n-C18 3)  (cytosol)

18. Glycerol-3-phosphate acyltransferase (C18 3)
   A-lineloyl-ACP (n-C18 3ACP) + Glycerol 3-phosphate -> Acyl carrier protein + 1-octadec-9-12-15-trienoyl-sn-glycerol 3-phosphate  (cytosol)
   Genes: SGL_RS04070 or SGL_RS09225

19. Stearoyl-CoA desaturase (delta-6 desaturase)
   2 H+ + O2 + 2 Reduced ferredoxin + A-lineloyl-ACP (n-C18 3ACP) -> 2 H2O + OctadecatetraenoilACP + 2 Oxidized ferredoxin  (cytosol)
   Genes: SGL_RS11885

20. 1-octadec-enoyl-sn-glycerol 3-phosphate O-acyltransferase (n-C18 4)
   1-octadec-6-9-12-15-tetraenoyl-sn-glycerol 3-phosphate + OctadecatetraenoilACP -> Acyl carrier protein + 1,2-dioctadec-6-9-12-15-tetraenoyl-sn-glycerol 3-phosphate  (cytosol)
   Genes: SGL_RS12400

21. CDP-diacylglycerol synthetase (n-C18 4)
   H+ + 1,2-dioctadec-6-9-12-15-tetraenoyl-sn-glycerol 3-phosphate + CTP C9H12N3O14P3 -> Diphosphate + CDP-1,2-dioctadec-6-9-12-15-tetraenoylglycerol  (cytosol)
   Genes: SGL_RS07110

22. Phosphatidylglycerol synthase (n-C18 4)
   CDP-1,2-dioctadec-6-9-12-15-tetraenoylglycerol + Glycerol 3-phosphate -> H+ + CMP C9H12N3O8P + Phosphatidylglycerophosphate (dioctadec-6-9-12-15-tetraenoyl, n-C18 4)  (cytosol)
   Genes: SGL_RS11680

23. Phosphatidylglycerol phosphate phosphatase (n-C18 4)
   H2O + Phosphatidylglycerophosphate (dioctadec-6-9-12-15-tetraenoyl, n-C18 4) -> Phosphate + Phosphatidylglycerol (dioctadec-6-9-12-15-tetraenoyl, n-C18 4)  (cytosol)

24. Glycerol-3-phosphate acyltransferase (C18 3)
   OctadecatetraenoilACP + Glycerol 3-phosphate -> Acyl carrier protein + 1-octadec-6-9-12-15-tetraenoyl-sn-glycerol 3-phosphate  (cytosol)
   Genes: SGL_RS04070 or SGL_RS09225

25. Stearoyl-CoA desaturase (delta-6 desaturase)
   2 H+ + O2 + Linoleoyl-ACP (n-C18 2ACP) + 2 Reduced ferredoxin -> 2 H2O + G-linolenoilACP + 2 Oxidized ferredoxin  (cytosol)
   Genes: SGL_RS11885

26. 1-octadec-enoyl-sn-glycerol 3-phosphate O-acyltransferase (n-C18 3)
   1-octadec-6-9-12trienoyl-sn-glycerol 3-phosphate + G-linolenoilACP -> Acyl carrier protein + 1,2-dioctadec-6-9-12-trienoyl-sn-glycerol 3-phosphate  (cytosol)
   Genes: SGL_RS12400

27. CDP-diacylglycerol synthetase (n-C18 3)
   H+ + 1,2-dioctadec-6-9-12-trienoyl-sn-glycerol 3-phosphate + CTP C9H12N3O14P3 -> Diphosphate + CDP-1,2-dioctadec-6-9-12-trienoylglycerol  (cytosol)
   Genes: SGL_RS07110

28. Phosphatidylglycerol synthase (n-C18 3)
   CDP-1,2-dioctadec-6-9-12-trienoylglycerol + Glycerol 3-phosphate -> H+ + CMP C9H12N3O8P + Phosphatidylglycerophosphate (dioctadec-6-9-12-trienoyl, n-C18 3)  (cytosol)
   Genes: SGL_RS11680

29. Phosphatidylglycerol phosphate phosphatase (n-C18 3)
   H2O + Phosphatidylglycerophosphate (dioctadec-6-9-12-trienoyl, n-C18 3) -> Phosphate + Phosphatidylglycerol (dioctadec-6-9-12-trienoyl, n-C18 3)  (cytosol)

30. Glycerol-3-phosphate acyltransferase (C18 4)
   G-linolenoilACP + Glycerol 3-phosphate -> Acyl carrier protein + 1-octadec-6-9-12trienoyl-sn-glycerol 3-phosphate  (cytosol)
   Genes: SGL_RS04070 or SGL_RS09225

Genes: SGL_RS12400, SGL_RS04070, SGL_RS09225, SGL_RS07110, SGL_RS10130, SGL_RS10825, SGL_RS11885, SGL_RS15040, SGL_RS11680